Purine catabolism in Klebsiella pneumoniae UHKPC27
Subsystem of AGORA2 Klebsiella pneumoniae UHKPC27, a genome-scale metabolic model of Klebsiella pneumoniae UHKPC27, version 2.01. It holds 15 reactions and 22 genes.
Reactions are grouped by the subsystem they have in other AGORA2 strains.

- 5-amino-1-(5-phospho-D-ribosyl)imidazole-4-carboxylate + H+ -> 5-amino-1-(5-phospho-D-ribosyl)imidazole + CO2 in the cytoplasm. 5aizc decarboxylase (EC 4.1.1.21), encoded by (HK58_RS26535 and HK58_RS26540) or HK58_RS26535 or HK58_RS26540.
- 5-Hydroxyisourate + H2O <-> 5-Hydroxy-2-oxo-4-ureido-2,5-dihydro-1H-imidazole-5-carboxylate + H+ in the cytoplasm. 5-Hydroxyisourate amidohydrolase, encoded by WP_004152268.1 or WP_002898996.1 or HK58_RS05940.
- Adenosine + H2O + H+ -> Inosine + Ammonium in the cytoplasm. Adenosine Deaminase (EC 3.5.4.4), encoded by HK58_RS16740 or WP_004151209.1.
- Inosine + phosphate <-> Hypoxanthine + alpha-D-Ribose 1-phosphate in the cytoplasm. Purine-Nucleoside Phosphorylase (Inosine) (EC 2.4.2.1, 2.4.2.15), encoded by HK58_RS03990 or WP_002887789.1.
- Deoxyinosine + phosphate <-> 2-Deoxy-D-ribose 1-phosphate + Hypoxanthine in the cytoplasm. Purine-Nucleoside Phosphorylase (Deoxyinosine) (EC 2.4.2.1, 2.4.2.4), encoded by HK58_RS03990 or WP_002887789.1.
- 2-deoxyadenosine + phosphate <-> 2-Deoxy-D-ribose 1-phosphate + Adenine in the cytoplasm. Purine-Nucleoside Phosphorylase (Deoxyadenosine) (EC 2.4.2.1), encoded by HK58_RS03990 or WP_002887789.1.
- Deoxyguanosine + phosphate <-> 2-Deoxy-D-ribose 1-phosphate + Guanine in the cytoplasm. Purine-Nucleoside Phosphorylase (Deoxyguanosine) (EC 2.4.2.1, 2.4.2.4), encoded by HK58_RS03990 or WP_002887789.1.
- Guanine + H2O + H+ -> Ammonium + Xanthine in the cytoplasm. Guanine Deaminase (EC 3.5.4.3), encoded by WP_002905525.1 or HK58_RS10215 or HK58_RS16740 or WP_004151209.1.
- Diphosphate + Xanthosine 5-phosphate <-> 5-Phospho-alpha-D-ribose 1-diphosphate + Xanthine in the cytoplasm. Xanthine phosphoribosyltransferase, reversible (EC 2.4.2.22, 2.4.2.8), encoded by HK58_RS09180 or HK58_RS11115 or WP_002889733.1.
- Guanosine + phosphate <-> Guanine + alpha-D-Ribose 1-phosphate in the cytoplasm. Purine-Nucleoside Phosphorylase (Guanosine) (EC 2.4.2.1, 2.4.2.15), encoded by HK58_RS03990 or WP_002887789.1.
- Nebularine + phosphate <-> Purine + alpha-D-Ribose 1-phosphate in the cytoplasm. Purine nucleoside:orthophosphate ribosyltransferase, encoded by WP_002887789.1.
- Adenosine + H2O -> Adenine + D-ribose in the cytoplasm. adenosine hydrolase (EC 3.2.2.8), encoded by HK58_RS03780 or HK58_RS16495 or WP_004151492.1 or HK58_RS19875.
- Allantoin + H2O -> allantoate + H+ in the cytoplasm. allantoinase (EC 3.5.2.5), encoded by WP_002905520.1.
- allantoate + H2O <-> (-)-Ureidoglycolate + Urea in the cytoplasm. Allantoate amidinohydrolase (EC 3.5.3.4), encoded by WP_004151698.1.
- H2O + IMP -> Inosine + phosphate in the cytoplasm. 5-Nucleotidase (IMP) (EC 3.1.3.5, 3.1.3.99), encoded by HK58_RS26450 or HK58_RS10625.